One subsystem of AGORA2 Escherichia coli KTE168, a genome-scale metabolic model of Escherichia coli KTE168, version 2.01: 1142 reactions (part 1 of 6).

reaction | equation | compartment | EC | gene rule | PMID
1,5-Diaminopentane diffusion extracellular to periplasm | 1,5-Diaminopentane [extracellular space] <=> 1,5-Diaminopentane [periplasm] | several | - | - | -
Lysine/Cadaverine antiporter, periplasmatic | 1,5-Diaminopentane [cytosol] + H+ [periplasm] + L-lysine [periplasm] <=> 1,5-Diaminopentane [periplasm] + H+ [cytosol] + L-lysine [cytosol] | several | - | - | -
L-lysine reversible transport via proton symport, periplasmatic | H+ [periplasm] + L-lysine [periplasm] <=> H+ [cytosol] + L-lysine [cytosol] | several | - | - | -
L-lysine transport out via proton antiport (cytoplasm to extracellular), periplasmatic | H+ [periplasm] + L-lysine [cytosol] => H+ [cytosol] + L-lysine [periplasm] | several | - | - | -
L-lysine diffusion extracellular to periplasm | L-lysine [extracellular space] <=> L-lysine [periplasm] | several | - | - | -
1,5-Diaminopentane (cadaverine) export, periplasmatic | 1,5-Diaminopentane [cytosol] => 1,5-Diaminopentane [periplasm] | several | - | - | -
1-hydroxy S-ibuprofen-glucuronide diffusion extracellular to periplasm | 1-hydroxy S-ibuprofen-glucuronide [extracellular space] <=> 1-hydroxy S-ibuprofen-glucuronide [periplasm] | several | - | - | -
Glucuronate transport in via proton symport (in),1-hydroxy S-ibuprofen-glucuronide, periplasmatic | 1-hydroxy S-ibuprofen-glucuronide [periplasm] + H+ [periplasm] => 1-hydroxy S-ibuprofen-glucuronide [cytosol] + H+ [cytosol] | several | - | - | -
beta-glucuronidase reaction product export,1-hydroxy S-ibuprofen, periplasmatic | 1-hydroxy S-ibuprofen [cytosol] => 1-hydroxy S-ibuprofen [periplasm] | several | - | - | -
1-hydroxy S-ibuprofen diffusion extracellular to periplasm | 1-hydroxy S-ibuprofen [extracellular space] <=> 1-hydroxy S-ibuprofen [periplasm] | several | - | - | -
1-OH-midazolam-glucuronide diffusion extracellular to periplasm | 1-OH-midazolam-glucuronide [extracellular space] <=> 1-OH-midazolam-glucuronide [periplasm] | several | - | - | -
Glucuronate transport in via proton symport 1-OH-midazolam-glucuronide, periplasmatic | 1-OH-midazolam-glucuronide [periplasm] + H+ [periplasm] => 1-OH-midazolam-glucuronide [cytosol] + H+ [cytosol] | several | - | - | -
beta-glucuronidase reaction product export 1-OH-midazolam, periplasmatic | 1-OH-midazolam [cytosol] => 1-OH-midazolam [periplasm] | several | - | - | -
1-OH-midazolam diffusion extracellular to periplasm | 1-OH-midazolam [extracellular space] <=> 1-OH-midazolam [periplasm] | several | - | - | -
2-Dehydro-3-deoxy-D-gluconate diffusion extracellular to periplasm | 2-Dehydro-3-deoxy-D-gluconate [extracellular space] <=> 2-Dehydro-3-deoxy-D-gluconate [periplasm] | several | - | - | -
2-dehydro-3-deoxy-D-gluconate transport via proton symport, reversible, periplasmatic | 2-Dehydro-3-deoxy-D-gluconate [periplasm] + H+ [periplasm] <=> 2-Dehydro-3-deoxy-D-gluconate [cytosol] + H+ [cytosol] | several | - | - | -
2-Demethylmenaquinone 8 diffusion extracellular to periplasm | 2-Demethylmenaquinone 8 [extracellular space] <=> 2-Demethylmenaquinone 8 [periplasm] | several | - | - | -
2-Demethylmenaquinone 8 uptake via ABC transporter, periplasmatic | 2-Demethylmenaquinone 8 [periplasm] + ATP [cytosol] + H2O [cytosol] => 2-Demethylmenaquinone 8 [cytosol] + ADP [cytosol] + H+ [cytosol] + phosphate [cytosol] | several | - | - | -
2-hydroxy-atorvastatin-acyl-glucuronide diffusion extracellular to periplasm | 2-hydroxy-atorvastatin-acyl-glucuronide [extracellular space] <=> 2-hydroxy-atorvastatin-acyl-glucuronide [periplasm] | several | - | - | -
Glucuronate transport in via proton symport 2-hydroxy-atorvastatin-acyl-glucuronide, periplasmatic | 2-hydroxy-atorvastatin-acyl-glucuronide [periplasm] + H+ [periplasm] => 2-hydroxy-atorvastatin-acyl-glucuronide [cytosol] + H+ [cytosol] | several | - | - | -
beta-glucuronidase reaction product export 2-hydroxy-atorvastatin-acid / ortho-hydroxy-atorvastatin acid, periplasmatic | 2-hydroxy-atorvastatin-acid / ortho-hydroxy-atorvastatin acid [cytosol] => 2-hydroxy-atorvastatin-acid / ortho-hydroxy-atorvastatin acid [periplasm] | several | - | - | -
2-hydroxy-atorvastatin-acid / ortho-hydroxy-atorvastatin acid diffusion extracellular to periplasm | 2-hydroxy-atorvastatin-acid / ortho-hydroxy-atorvastatin acid [extracellular space] <=> 2-hydroxy-atorvastatin-acid / ortho-hydroxy-atorvastatin acid [periplasm] | several | - | - | -
2-hydroxy-atorvastatin-lactone-glucuronide diffusion extracellular to periplasm | 2-hydroxy-atorvastatin-lactone-glucuronide [extracellular space] <=> 2-hydroxy-atorvastatin-lactone-glucuronide [periplasm] | several | - | - | -
Glucuronate transport in via proton symport 2-hydroxy-atorvastatin-lactone-glucuronide, periplasmatic | 2-hydroxy-atorvastatin-lactone-glucuronide [periplasm] + H+ [periplasm] => 2-hydroxy-atorvastatin-lactone-glucuronide [cytosol] + H+ [cytosol] | several | - | - | -
beta-glucuronidase reaction product export 2-hydroxy-atorvastatin-lactone / ortho-hydroxy-atorvastatin lactone, periplasmatic | 2-hydroxy-atorvastatin-lactone / ortho-hydroxy-atorvastatin lactone [cytosol] => 2-hydroxy-atorvastatin-lactone / ortho-hydroxy-atorvastatin lactone [periplasm] | several | - | - | -
2-hydroxy-atorvastatin-lactone / ortho-hydroxy-atorvastatin lactone diffusion extracellular to periplasm | 2-hydroxy-atorvastatin-lactone / ortho-hydroxy-atorvastatin lactone [extracellular space] <=> 2-hydroxy-atorvastatin-lactone / ortho-hydroxy-atorvastatin lactone [periplasm] | several | - | - | -
2-hydroxy S-ibuprofen-glucuronide diffusion extracellular to periplasm | 2-hydroxy S-ibuprofen-glucuronide [extracellular space] <=> 2-hydroxy S-ibuprofen-glucuronide [periplasm] | several | - | - | -
Glucuronate transport in via proton symport (in),2-hydroxy S-ibuprofen-glucuronide, periplasmatic | 2-hydroxy S-ibuprofen-glucuronide [periplasm] + H+ [periplasm] => 2-hydroxy S-ibuprofen-glucuronide [cytosol] + H+ [cytosol] | several | - | - | -
beta-glucuronidase reaction product export,2-hydroxy-S-ibuprofen, periplasmatic | 2-hydroxy-S-ibuprofen [cytosol] => 2-hydroxy-S-ibuprofen [periplasm] | several | - | - | -
2-hydroxy-S-ibuprofen diffusion extracellular to periplasm | 2-hydroxy-S-ibuprofen [extracellular space] <=> 2-hydroxy-S-ibuprofen [periplasm] | several | - | - | -
2-Hydroxyphenylacetate diffusion extracellular to periplasm | 2-Hydroxyphenylacetate [extracellular space] <=> 2-Hydroxyphenylacetate [periplasm] | several | - | - | -
2-Hydroxyphenylacetate transport in via proton symport reversible, periplasmatic | 2-Hydroxyphenylacetate [periplasm] + H+ [periplasm] <=> 2-Hydroxyphenylacetate [cytosol] + H+ [cytosol] | several | - | - | -
2-Oxobutanoate diffusion extracellular to periplasm | 2-Oxobutanoate [extracellular space] <=> 2-Oxobutanoate [periplasm] | several | - | - | -
2-Oxobutanoate transport via proton symport, reversible, periplasmatic | 2-Oxobutanoate [periplasm] + H+ [periplasm] <=> 2-Oxobutanoate [cytosol] + H+ [cytosol] | several | - | - | -
2-Hydroxy Carbamazepine Glucuronide diffusion extracellular to periplasm | 2-Hydroxy Carbamazepine Glucuronide [extracellular space] <=> 2-Hydroxy Carbamazepine Glucuronide [periplasm] | several | - | - | -
Glucuronate transport in via proton symport 2-Hydroxy Carbamazepine Glucuronide, periplasmatic | 2-Hydroxy Carbamazepine Glucuronide [periplasm] + H+ [periplasm] => 2-Hydroxy Carbamazepine Glucuronide [cytosol] + H+ [cytosol] | several | - | - | -
beta-glucuronidase reaction product export 2-Hydroxycarbamazepine, periplasmatic | 2-Hydroxycarbamazepine [cytosol] => 2-Hydroxycarbamazepine [periplasm] | several | - | - | -
2-Hydroxycarbamazepine diffusion extracellular to periplasm | 2-Hydroxycarbamazepine [extracellular space] <=> 2-Hydroxycarbamazepine [periplasm] | several | - | - | -
2-Hydroxymetronidazole Glucuronide diffusion extracellular to periplasm | 2-Hydroxymetronidazole Glucuronide [extracellular space] <=> 2-Hydroxymetronidazole Glucuronide [periplasm] | several | - | - | -
Glucuronate transport in via proton symport 2-Hydroxymetronidazole Glucuronide, periplasmatic | 2-Hydroxymetronidazole Glucuronide [periplasm] + H+ [periplasm] => 2-Hydroxymetronidazole Glucuronide [cytosol] + H+ [cytosol] | several | - | - | -
beta-glucuronidase reaction product export 2-Hydroxymetronidazole, periplasmatic | 2-Hydroxymetronidazole [cytosol] => 2-Hydroxymetronidazole [periplasm] | several | - | - | -
2-Hydroxymetronidazole diffusion extracellular to periplasm | 2-Hydroxymetronidazole [extracellular space] <=> 2-Hydroxymetronidazole [periplasm] | several | - | - | -
3-hydroxy S-ibuprofen-glucuronide diffusion extracellular to periplasm | 3-hydroxy S-ibuprofen-glucuronide [extracellular space] <=> 3-hydroxy S-ibuprofen-glucuronide [periplasm] | several | - | - | -
Glucuronate transport in via proton symport (in),3-hydroxy S-ibuprofen-glucuronide, periplasmatic | 3-hydroxy S-ibuprofen-glucuronide [periplasm] + H+ [periplasm] => 3-hydroxy S-ibuprofen-glucuronide [cytosol] + H+ [cytosol] | several | - | - | -
beta-glucuronidase reaction product export,3-hydroxy S-ibuprofen, periplasmatic | 3-hydroxy S-ibuprofen [cytosol] => 3-hydroxy S-ibuprofen [periplasm] | several | - | - | -
3-hydroxy S-ibuprofen diffusion extracellular to periplasm | 3-hydroxy S-ibuprofen [extracellular space] <=> 3-hydroxy S-ibuprofen [periplasm] | several | - | - | -
beta-glucuronidase reaction product export 3-methoxy-acetaminophen, periplasmatic | 3-methoxy-acetaminophen [cytosol] => 3-methoxy-acetaminophen [periplasm] | several | - | - | -
3-methoxy-acetaminophen diffusion extracellular to periplasm | 3-methoxy-acetaminophen [extracellular space] <=> 3-methoxy-acetaminophen [periplasm] | several | - | - | -
3-Hydroxy Carbamazepine Glucuronide diffusion extracellular to periplasm | 3-Hydroxy Carbamazepine Glucuronide [extracellular space] <=> 3-Hydroxy Carbamazepine Glucuronide [periplasm] | several | - | - | -
Glucuronate transport in via proton symport 3-Hydroxy Carbamazepine Glucuronide, periplasmatic | 3-Hydroxy Carbamazepine Glucuronide [periplasm] + H+ [periplasm] => 3-Hydroxy Carbamazepine Glucuronide [cytosol] + H+ [cytosol] | several | - | - | -
beta-glucuronidase reaction product export 3-Hydroxycarbamazepine, periplasmatic | 3-Hydroxycarbamazepine [cytosol] => 3-Hydroxycarbamazepine [periplasm] | several | - | - | -
3-Hydroxycarbamazepine diffusion extracellular to periplasm | 3-Hydroxycarbamazepine [extracellular space] <=> 3-Hydroxycarbamazepine [periplasm] | several | - | - | -
3-Hydroxydesloratadine Glucuronide diffusion extracellular to periplasm | 3-Hydroxydesloratadine Glucuronide [extracellular space] <=> 3-Hydroxydesloratadine Glucuronide [periplasm] | several | - | - | -
Glucuronate transport in via proton symport 3-Hydroxydesloratadine Glucuronide, periplasmatic | 3-Hydroxydesloratadine Glucuronide [periplasm] + H+ [periplasm] => 3-Hydroxydesloratadine Glucuronide [cytosol] + H+ [cytosol] | several | - | - | -
beta-glucuronidase reaction product export 3-Hydroxydesloratadine, periplasmatic | 3-Hydroxydesloratadine [cytosol] => 3-Hydroxydesloratadine [periplasm] | several | - | - | -
3-Hydroxydesloratadine diffusion extracellular to periplasm | 3-Hydroxydesloratadine [extracellular space] <=> 3-Hydroxydesloratadine [periplasm] | several | - | - | -
3-Hydroxy N-Desethylamiodarone Glucuronide (3-Hydroxy_MDEA_Glc) (M15) diffusion extracellular to periplasm | 3-Hydroxy N-Desethylamiodarone Glucuronide (3-Hydroxy_MDEA_Glc) (M15) [extracellular space] <=> 3-Hydroxy N-Desethylamiodarone Glucuronide (3-Hydroxy_MDEA_Glc) (M15) [periplasm] | several | - | - | -
Glucuronate transport in via proton symport 3-Hydroxy N-Desethylamiodarone Glucuronide (3-Hydroxy_MDEA_Glc) (M15), periplasmatic | 3-Hydroxy N-Desethylamiodarone Glucuronide (3-Hydroxy_MDEA_Glc) (M15) [periplasm] + H+ [periplasm] => 3-Hydroxy N-Desethylamiodarone Glucuronide (3-Hydroxy_MDEA_Glc) (M15) [cytosol] + H+ [cytosol] | several | - | - | -
beta-glucuronidase reaction product export 3-Hydroxy N-Desethylamiodarone (3-Hydroxy_MDEA) (M8), periplasmatic | 3-Hydroxy N-Desethylamiodarone (3-Hydroxy_MDEA) (M8) [cytosol] => 3-Hydroxy N-Desethylamiodarone (3-Hydroxy_MDEA) (M8) [periplasm] | several | - | - | -
3-Hydroxy N-Desethylamiodarone (3-Hydroxy_MDEA) (M8) diffusion extracellular to periplasm | 3-Hydroxy N-Desethylamiodarone (3-Hydroxy_MDEA) (M8) [extracellular space] <=> 3-Hydroxy N-Desethylamiodarone (3-Hydroxy_MDEA) (M8) [periplasm] | several | - | - | -
3-Hydroxymorphinan O-Glucuronide diffusion extracellular to periplasm | 3-Hydroxymorphinan O-Glucuronide [extracellular space] <=> 3-Hydroxymorphinan O-Glucuronide [periplasm] | several | - | - | -
Glucuronate transport in via proton symport 3-Hydroxymorphinan O-Glucuronide, periplasmatic | 3-Hydroxymorphinan O-Glucuronide [periplasm] + H+ [periplasm] => 3-Hydroxymorphinan O-Glucuronide [cytosol] + H+ [cytosol] | several | - | - | -
beta-glucuronidase reaction product export 3-Hydroxymorphinan, periplasmatic | 3-Hydroxymorphinan [cytosol] => 3-Hydroxymorphinan [periplasm] | several | - | - | -
3-Hydroxymorphinan diffusion extracellular to periplasm | 3-Hydroxymorphinan [extracellular space] <=> 3-Hydroxymorphinan [periplasm] | several | - | - | -
4-Aminobutanoate diffusion extracellular to periplasm | 4-Aminobutanoate [extracellular space] <=> 4-Aminobutanoate [periplasm] | several | - | - | -
4-aminobutyrate reversible transport in via proton symport, irreversible, periplasmatic | 4-Aminobutanoate [periplasm] + H+ [periplasm] => 4-Aminobutanoate [cytosol] + H+ [cytosol] | several | - | - | -
4-aminobutyrate/glutamate antiport, periplasmatic | 4-Aminobutanoate [cytosol] + L-glutamate [periplasm] <=> 4-Aminobutanoate [periplasm] + L-glutamate [cytosol] | several | - | - | -
4-Aminobenzoate diffusion extracellular to periplasm | 4-Aminobenzoate [extracellular space] <=> 4-Aminobenzoate [periplasm] | several | - | - | -
4-aminobenzoic acid transport via proton symport, periplasmatic | 4-Aminobenzoate [periplasm] + H+ [periplasm] => 4-Aminobenzoate [cytosol] + H+ [cytosol] | several | - | - | -
4-Dehydroxytempol 1-O-Glucuronide diffusion extracellular to periplasm | 4-Dehydroxytempol 1-O-Glucuronide [extracellular space] <=> 4-Dehydroxytempol 1-O-Glucuronide [periplasm] | several | - | - | -
Glucuronate transport in via proton symport 4-Dehydroxytempol 1-O-Glucuronide, periplasmatic | 4-Dehydroxytempol 1-O-Glucuronide [periplasm] + H+ [periplasm] => 4-Dehydroxytempol 1-O-Glucuronide [cytosol] + H+ [cytosol] | several | - | - | -
beta-glucuronidase reaction product export 4-Dehydroxytempol, periplasmatic | 4-Dehydroxytempol [cytosol] => 4-Dehydroxytempol [periplasm] | several | - | - | -
4-Dehydroxytempol diffusion extracellular to periplasm | 4-Dehydroxytempol [extracellular space] <=> 4-Dehydroxytempol [periplasm] | several | - | - | -
4-OH-midazolam-glucuronide diffusion extracellular to periplasm | 4-OH-midazolam-glucuronide [extracellular space] <=> 4-OH-midazolam-glucuronide [periplasm] | several | - | - | -
Glucuronate transport in via proton symport 4-OH-midazolam-glucuronide, periplasmatic | 4-OH-midazolam-glucuronide [periplasm] + H+ [periplasm] => 4-OH-midazolam-glucuronide [cytosol] + H+ [cytosol] | several | - | - | -
beta-glucuronidase reaction product export 4-OH-midazolam, periplasmatic | 4-OH-midazolam [cytosol] => 4-OH-midazolam [periplasm] | several | - | - | -
4-OH-midazolam diffusion extracellular to periplasm | 4-OH-midazolam [extracellular space] <=> 4-OH-midazolam [periplasm] | several | - | - | -
4-Hydroxydiclofenac Glucuronide diffusion extracellular to periplasm | 4-Hydroxydiclofenac Glucuronide [extracellular space] <=> 4-Hydroxydiclofenac Glucuronide [periplasm] | several | - | - | -
Glucuronate transport in via proton symport 4-Hydroxydiclofenac Glucuronide, periplasmatic | 4-Hydroxydiclofenac Glucuronide [periplasm] + H+ [periplasm] => 4-Hydroxydiclofenac Glucuronide [cytosol] + H+ [cytosol] | several | - | - | -
beta-glucuronidase reaction product export 4-Hydroxydiclofenac, periplasmatic | 4-Hydroxydiclofenac [cytosol] => 4-Hydroxydiclofenac [periplasm] | several | - | - | -
4-Hydroxydiclofenac diffusion extracellular to periplasm | 4-Hydroxydiclofenac [extracellular space] <=> 4-Hydroxydiclofenac [periplasm] | several | - | - | -
4-Hydroxybenzyl Ketoprofen Glucuronide diffusion extracellular to periplasm | 4-Hydroxybenzyl Ketoprofen Glucuronide [extracellular space] <=> 4-Hydroxybenzyl Ketoprofen Glucuronide [periplasm] | several | - | - | -
Glucuronate transport in via proton symport 4-Hydroxybenzyl Ketoprofen Glucuronide, periplasmatic | 4-Hydroxybenzyl Ketoprofen Glucuronide [periplasm] + H+ [periplasm] => 4-Hydroxybenzyl Ketoprofen Glucuronide [cytosol] + H+ [cytosol] | several | - | - | -
beta-glucuronidase reaction product export 4-Hydroxybenzyl Ketoprofen, periplasmatic | 4-Hydroxybenzyl Ketoprofen [cytosol] => 4-Hydroxybenzyl Ketoprofen [periplasm] | several | - | - | -
4-Hydroxybenzyl Ketoprofen diffusion extracellular to periplasm | 4-Hydroxybenzyl Ketoprofen [extracellular space] <=> 4-Hydroxybenzyl Ketoprofen [periplasm] | several | - | - | -
4-Hydroxy Levamisole Glucuronide diffusion extracellular to periplasm | 4-Hydroxy Levamisole Glucuronide [extracellular space] <=> 4-Hydroxy Levamisole Glucuronide [periplasm] | several | - | - | -
Glucuronate transport in via proton symport 4-Hydroxy Levamisole Glucuronide, periplasmatic | 4-Hydroxy Levamisole Glucuronide [periplasm] + H+ [periplasm] => 4-Hydroxy Levamisole Glucuronide [cytosol] + H+ [cytosol] | several | - | - | -
beta-glucuronidase reaction product export 4-Hydroxy Levamisole (M1), periplasmatic | 4-Hydroxy Levamisole (M1) [cytosol] => 4-Hydroxy Levamisole (M1) [periplasm] | several | - | - | -
4-Hydroxy Levamisole (M1) diffusion extracellular to periplasm | 4-Hydroxy Levamisole (M1) [extracellular space] <=> 4-Hydroxy Levamisole (M1) [periplasm] | several | - | - | -
4-Hydroxymethamphetamine Glucuronide diffusion extracellular to periplasm | 4-Hydroxymethamphetamine Glucuronide [extracellular space] <=> 4-Hydroxymethamphetamine Glucuronide [periplasm] | several | - | - | -
Glucuronate transport in via proton symport 4-Hydroxymethamphetamine Glucuronide, periplasmatic | 4-Hydroxymethamphetamine Glucuronide [periplasm] + H+ [periplasm] => 4-Hydroxymethamphetamine Glucuronide [cytosol] + H+ [cytosol] | several | - | - | -
beta-glucuronidase reaction product export 4-Hydroxymethamphetamine, periplasmatic | 4-Hydroxymethamphetamine [cytosol] => 4-Hydroxymethamphetamine [periplasm] | several | - | - | -
4-Hydroxymethamphetamine diffusion extracellular to periplasm | 4-Hydroxymethamphetamine [extracellular space] <=> 4-Hydroxymethamphetamine [periplasm] | several | - | - | -
4-Hydroxypropranolol Glucuronide diffusion extracellular to periplasm | 4-Hydroxypropranolol Glucuronide [extracellular space] <=> 4-Hydroxypropranolol Glucuronide [periplasm] | several | - | - | -
Glucuronate transport in via proton symport 4-Hydroxypropranolol Glucuronide, periplasmatic | 4-Hydroxypropranolol Glucuronide [periplasm] + H+ [periplasm] => 4-Hydroxypropranolol Glucuronide [cytosol] + H+ [cytosol] | several | - | - | -
beta-glucuronidase reaction product export 4-Hydroxypropanolol, periplasmatic | 4-Hydroxypropanolol [cytosol] => 4-Hydroxypropanolol [periplasm] | several | - | - | -
4-Hydroxypropanolol diffusion extracellular to periplasm | 4-Hydroxypropanolol [extracellular space] <=> 4-Hydroxypropanolol [periplasm] | several | - | - | -
4-Hydroxy Triazolam Glucuronide diffusion extracellular to periplasm | 4-Hydroxy Triazolam Glucuronide [extracellular space] <=> 4-Hydroxy Triazolam Glucuronide [periplasm] | several | - | - | -
Glucuronate transport in via proton symport 4-Hydroxy Triazolam Glucuronide, periplasmatic | 4-Hydroxy Triazolam Glucuronide [periplasm] + H+ [periplasm] => 4-Hydroxy Triazolam Glucuronide [cytosol] + H+ [cytosol] | several | - | - | -
beta-glucuronidase reaction product export 4-Hydroxytriazolam, periplasmatic | 4-Hydroxytriazolam [cytosol] => 4-Hydroxytriazolam [periplasm] | several | - | - | -
4-Hydroxytriazolam diffusion extracellular to periplasm | 4-Hydroxytriazolam [extracellular space] <=> 4-Hydroxytriazolam [periplasm] | several | - | - | -
4-Hydroxyvoriconazole Glucuronide diffusion extracellular to periplasm | 4-Hydroxyvoriconazole Glucuronide [extracellular space] <=> 4-Hydroxyvoriconazole Glucuronide [periplasm] | several | - | - | -
Glucuronate transport in via proton symport 4-Hydroxyvoriconazole Glucuronide, periplasmatic | 4-Hydroxyvoriconazole Glucuronide [periplasm] + H+ [periplasm] => 4-Hydroxyvoriconazole Glucuronide [cytosol] + H+ [cytosol] | several | - | - | -
beta-glucuronidase reaction product export 4-Hydroxyvoriconazole, periplasmatic | 4-Hydroxyvoriconazole [cytosol] => 4-Hydroxyvoriconazole [periplasm] | several | - | - | -
4-Hydroxyvoriconazole diffusion extracellular to periplasm | 4-Hydroxyvoriconazole [extracellular space] <=> 4-Hydroxyvoriconazole [periplasm] | several | - | - | -
5-aminosalicylic acid (Mesalamine) diffusion extracellular to periplasm | 5-Aminosalicylic Acid (Mesalamine) [extracellular space] <=> 5-Aminosalicylic Acid (Mesalamine) [periplasm] | several | - | - | -
5-aminosalicylic acid permease, periplasmatic | 5-Aminosalicylic Acid (Mesalamine) [periplasm] <=> 5-Aminosalicylic Acid (Mesalamine) [cytosol] | several | - | - | -
5-Fluorouracil diffusion extracellular to periplasm | 5-Fluorouracil [extracellular space] <=> 5-Fluorouracil [periplasm] | several | - | - | -
5-Fluorouracil transport via Faciliated Diffusion, periplasmatic | 5-Fluorouracil [periplasm] <=> 5-Fluorouracil [cytosol] | several | - | - | -
5-Methyltetrahydrofolate diffusion extracellular to periplasm | 5-Methyltetrahydrofolate [extracellular space] <=> 5-Methyltetrahydrofolate [periplasm] | several | - | - | -
5-hydroxy-fluvastatin-glucuronide diffusion extracellular to periplasm | 5-hydroxy-fluvastatin-glucuronide [extracellular space] <=> 5-hydroxy-fluvastatin-glucuronide [periplasm] | several | - | - | -
Glucuronate transport in via proton symport 5-hydroxy-fluvastatin-glucuronide, periplasmatic | 5-hydroxy-fluvastatin-glucuronide [periplasm] + H+ [periplasm] => 5-hydroxy-fluvastatin-glucuronide [cytosol] + H+ [cytosol] | several | - | - | -
beta-glucuronidase reaction product export 5-hydroxy-fluvastatin, periplasmatic | 5-hydroxy-fluvastatin [cytosol] => 5-hydroxy-fluvastatin [periplasm] | several | - | - | -
5-hydroxy-fluvastatin diffusion extracellular to periplasm | 5-hydroxy-fluvastatin [extracellular space] <=> 5-hydroxy-fluvastatin [periplasm] | several | - | - | -
5-Hydroxy-Sulfapyridine-O-Glucuronide diffusion extracellular to periplasm | 5-Hydroxy-Sulfapyridine-O-Glucuronide [extracellular space] <=> 5-Hydroxy-Sulfapyridine-O-Glucuronide [periplasm] | several | - | - | -
Glucuronate transport in via proton symport 5-Hydroxy-Sulfapyridine-O-Glucuronide, periplasmatic | 5-Hydroxy-Sulfapyridine-O-Glucuronide [periplasm] + H+ [periplasm] => 5-Hydroxy-Sulfapyridine-O-Glucuronide [cytosol] + H+ [cytosol] | several | - | - | -
beta-glucuronidase reaction product export 5-Hydroxy-Sulfapyridine, periplasmatic | 5-Hydroxy-Sulfapyridine [cytosol] => 5-Hydroxy-Sulfapyridine [periplasm] | several | - | - | -
5-Hydroxy-Sulfapyridine diffusion extracellular to periplasm | 5-Hydroxy-Sulfapyridine [extracellular space] <=> 5-Hydroxy-Sulfapyridine [periplasm] | several | - | - | -
6-beta-OH-gliclazide-glucuronide diffusion extracellular to periplasm | 6-beta-OH-gliclazide-glucuronide [extracellular space] <=> 6-beta-OH-gliclazide-glucuronide [periplasm] | several | - | - | -
Glucuronate transport in via proton symport 6-beta-OH-gliclazide-glucuronide, periplasmatic | 6-beta-OH-gliclazide-glucuronide [periplasm] + H+ [periplasm] => 6-beta-OH-gliclazide-glucuronide [cytosol] + H+ [cytosol] | several | - | - | -
beta-glucuronidase reaction product export 6-beta-OH-gliclazide, periplasmatic | 6-beta-OH-gliclazide [cytosol] => 6-beta-OH-gliclazide [periplasm] | several | - | - | -
6-beta-OH-gliclazide diffusion extracellular to periplasm | 6-beta-OH-gliclazide [extracellular space] <=> 6-beta-OH-gliclazide [periplasm] | several | - | - | -
6-hydroxy-fluvastatin-glucuronide diffusion extracellular to periplasm | 6-hydroxy-fluvastatin-glucuronide [extracellular space] <=> 6-hydroxy-fluvastatin-glucuronide [periplasm] | several | - | - | -
Glucuronate transport in via proton symport 6-hydroxy-fluvastatin-glucuronide, periplasmatic | 6-hydroxy-fluvastatin-glucuronide [periplasm] + H+ [periplasm] => 6-hydroxy-fluvastatin-glucuronide [cytosol] + H+ [cytosol] | several | - | - | -
beta-glucuronidase reaction product export 6-hydroxy-fluvastatin, periplasmatic | 6-hydroxy-fluvastatin [cytosol] => 6-hydroxy-fluvastatin [periplasm] | several | - | - | -
6-hydroxy-fluvastatin diffusion extracellular to periplasm | 6-hydroxy-fluvastatin [extracellular space] <=> 6-hydroxy-fluvastatin [periplasm] | several | - | - | -
7-Aminoclonazepam diffusion extracellular to periplasm | 7-Aminoclonazepam [extracellular space] <=> 7-Aminoclonazepam [periplasm] | several | - | - | -
7-beta-OH-gliclazide-glucuronide diffusion extracellular to periplasm | 7-beta-OH-gliclazide-glucuronide [extracellular space] <=> 7-beta-OH-gliclazide-glucuronide [periplasm] | several | - | - | -
Glucuronate transport in via proton symport (in),7-beta-OH-gliclazide-glucuronide, periplasmatic | 7-beta-OH-gliclazide-glucuronide [periplasm] + H+ [periplasm] => 7-beta-OH-gliclazide-glucuronide [cytosol] + H+ [cytosol] | several | - | - | -
beta-glucuronidase reaction product export,7-beta-OH-gliclazide, periplasmatic | 7-beta-OH-gliclazide [cytosol] => 7-beta-OH-gliclazide [periplasm] | several | - | - | -
7-beta-OH-gliclazide diffusion extracellular to periplasm | 7-beta-OH-gliclazide [extracellular space] <=> 7-beta-OH-gliclazide [periplasm] | several | - | - | -
7-Dehydrochenodeoxycholate diffusion extracellular to periplasm | 7-Dehydrochenodeoxycholate [extracellular space] <=> 7-Dehydrochenodeoxycholate [periplasm] | several | - | - | -
3alpha,12alpha-Dihydroxy-7-oxo-5beta-cholanate diffusion extracellular to periplasm | 3alpha,12alpha-Dihydroxy-7-oxo-5beta-cholanate [extracellular space] <=> 3alpha,12alpha-Dihydroxy-7-oxo-5beta-cholanate [periplasm] | several | - | - | -
Bile acid transport, 7-Dehydrocholate, periplasmatic | 3alpha,12alpha-Dihydroxy-7-oxo-5beta-cholanate [periplasm] + H+ [periplasm] <=> 3alpha,12alpha-Dihydroxy-7-oxo-5beta-cholanate [cytosol] + H+ [cytosol] | several | - | - | -
7-hydroxy-Efavirenz Glucuronide diffusion extracellular to periplasm | 7-hydroxy-Efavirenz Glucuronide [extracellular space] <=> 7-hydroxy-Efavirenz Glucuronide [periplasm] | several | - | - | -
Glucuronate transport in via proton symport 7-hydroxy-Efavirenz Glucuronide, periplasmatic | 7-hydroxy-Efavirenz Glucuronide [periplasm] + H+ [periplasm] => 7-hydroxy-Efavirenz Glucuronide [cytosol] + H+ [cytosol] | several | - | - | -
beta-glucuronidase reaction product export 7-hydroxy-Efavirenz, periplasmatic | 7-hydroxy-Efavirenz [cytosol] => 7-hydroxy-Efavirenz [periplasm] | several | - | - | -
7-hydroxy-Efavirenz diffusion extracellular to periplasm | 7-hydroxy-Efavirenz [extracellular space] <=> 7-hydroxy-Efavirenz [periplasm] | several | - | - | -
8,14-Dihydroxyefavirenz Glucuronide diffusion extracellular to periplasm | 8,14-Dihydroxyefavirenz Glucuronide [extracellular space] <=> 8,14-Dihydroxyefavirenz Glucuronide [periplasm] | several | - | - | -
Glucuronate transport in via proton symport 8 14-Dihydroxyefavirenz Glucuronide, periplasmatic | 8,14-Dihydroxyefavirenz Glucuronide [periplasm] + H+ [periplasm] => 8,14-Dihydroxyefavirenz Glucuronide [cytosol] + H+ [cytosol] | several | - | - | -
beta-glucuronidase reaction product export 8 14-Dihydroxyefavirenz, periplasmatic | 8,14-Dihydroxyefavirenz [cytosol] => 8,14-Dihydroxyefavirenz [periplasm] | several | - | - | -
8,14-Dihydroxyefavirenz diffusion extracellular to periplasm | 8,14-Dihydroxyefavirenz [extracellular space] <=> 8,14-Dihydroxyefavirenz [periplasm] | several | - | - | -
8-hydroxy-Efavirenz Glucuronide diffusion extracellular to periplasm | 8-hydroxy-Efavirenz Glucuronide [extracellular space] <=> 8-hydroxy-Efavirenz Glucuronide [periplasm] | several | - | - | -
Glucuronate transport in via proton symport 8-hydroxy-Efavirenz Glucuronide, periplasmatic | 8-hydroxy-Efavirenz Glucuronide [periplasm] + H+ [periplasm] => 8-hydroxy-Efavirenz Glucuronide [cytosol] + H+ [cytosol] | several | - | - | -
beta-glucuronidase reaction product export 8-hydroxy-Efavirenz, periplasmatic | 8-hydroxy-Efavirenz [cytosol] => 8-hydroxy-Efavirenz [periplasm] | several | - | - | -
8-hydroxy-Efavirenz diffusion extracellular to periplasm | 8-hydroxy-Efavirenz [extracellular space] <=> 8-hydroxy-Efavirenz [periplasm] | several | - | - | -
N-Acetyl-5-Aminosalicylic Acid permease, periplasmatic | N-Acetyl-5-Aminosalicylic Acid [cytosol] <=> N-Acetyl-5-Aminosalicylic Acid [periplasm] | several | - | - | -
N-Acetyl-5-Aminosalicylic Acid diffusion extracellular to periplasm | N-Acetyl-5-Aminosalicylic Acid [extracellular space] <=> N-Acetyl-5-Aminosalicylic Acid [periplasm] | several | - | - | -
acetoacetate diffusion extracellular to periplasm | Acetoacetate [extracellular space] <=> Acetoacetate [periplasm] | several | - | - | -
Acetoacetate Transport via Proton Symport, periplasmatic | Acetoacetate [periplasm] + H+ [periplasm] <=> Acetoacetate [cytosol] + H+ [cytosol] | several | - | - | -
acetaldehyde diffusion extracellular to periplasm | Acetaldehyde [extracellular space] <=> Acetaldehyde [periplasm] | several | - | - | -
Acetaldehyde Reversible Transport, periplasmatic | Acetaldehyde [periplasm] <=> Acetaldehyde [cytosol] | several | - | - | -
N-acetyl-D-glucosamine diffusion extracellular to periplasm | N-acetyl-D-glucosamine [extracellular space] <=> N-acetyl-D-glucosamine [periplasm] | several | - | - | -
N-Acetyl-D-glucosamine transport via PEP:Pyr PTS, periplasmatic | N-acetyl-D-glucosamine [periplasm] + Phosphoenolpyruvate [cytosol] => N-acetyl-D-glucosamine 6-phosphate(2-) [cytosol] + Pyruvate [cytosol] | several | - | - | -
N-Acetylisoniazid permease, periplasmatic | N-Acetylisoniazid [cytosol] <=> N-Acetylisoniazid [periplasm] | several | - | - | -
N-Acetylisoniazid diffusion extracellular to periplasm | N-Acetylisoniazid [extracellular space] <=> N-Acetylisoniazid [periplasm] | several | - | - | -
Acetaminophen glucuronide diffusion extracellular to periplasm | Acetaminophen glucuronide [extracellular space] <=> Acetaminophen glucuronide [periplasm] | several | - | - | -
Glucuronate transport in via proton symport Acetaminophen glucuronide, periplasmatic | Acetaminophen glucuronide [periplasm] + H+ [periplasm] => Acetaminophen glucuronide [cytosol] + H+ [cytosol] | several | - | - | -
Acetaminophen Glucuronide diffusion extracellular to periplasm | Acetaminophen Glucuronide [extracellular space] <=> Acetaminophen Glucuronide [periplasm] | several | - | - | -
Glucuronate transport in via proton symport Acetaminophen Glucuronide, periplasmatic | Acetaminophen Glucuronide [periplasm] + H+ [periplasm] => Acetaminophen Glucuronide [cytosol] + H+ [cytosol] | several | - | - | -
beta-glucuronidase reaction product export Acetaminophen, periplasmatic | acetaminophen/ paracetamol [cytosol] => acetaminophen/ paracetamol [periplasm] | several | - | - | -
acetaminophen/ paracetamol diffusion extracellular to periplasm | acetaminophen/ paracetamol [extracellular space] <=> acetaminophen/ paracetamol [periplasm] | several | - | - | -
Acetyl 4-Aminobenzoylglycine Glucuronide diffusion extracellular to periplasm | Acetyl 4-Aminobenzoylglycine Glucuronide [extracellular space] <=> Acetyl 4-Aminobenzoylglycine Glucuronide [periplasm] | several | - | - | -
Glucuronate transport in via proton symport Acetyl 4-Aminobenzoylglycine Glucuronide, periplasmatic | Acetyl 4-Aminobenzoylglycine Glucuronide [periplasm] + H+ [periplasm] => Acetyl 4-Aminobenzoylglycine Glucuronide [cytosol] + H+ [cytosol] | several | - | - | -
beta-glucuronidase reaction product export Acetyl 4-Aminobenzoylglycine, periplasmatic | Acetyl 4-Aminobenzoylglycine [cytosol] => Acetyl 4-Aminobenzoylglycine [periplasm] | several | - | - | -
Acetyl 4-Aminobenzoylglycine diffusion extracellular to periplasm | Acetyl 4-Aminobenzoylglycine [extracellular space] <=> Acetyl 4-Aminobenzoylglycine [periplasm] | several | - | - | -
acetate diffusion extracellular to periplasm | Acetate [extracellular space] <=> Acetate [periplasm] | several | - | - | -
acetate transporter, periplasmatic | Acetate [periplasm] <=> Acetate [cytosol] | several | - | - | -
Adenosine diffusion extracellular to periplasm | Adenosine [extracellular space] <=> Adenosine [periplasm] | several | - | - | -
Adenosine Transport Cnt3, periplasmatic | Adenosine [periplasm] + H+ [periplasm] <=> Adenosine [cytosol] + H+ [cytosol] | several | - | - | -
Adenosylcobalamin diffusion extracellular to periplasm | Adenosylcobalamin [extracellular space] <=> Adenosylcobalamin [periplasm] | several | - | - | -
Adenosylcobalamin transport via ABC system, periplasmatic | Adenosylcobalamin [periplasm] + ATP [cytosol] + H2O [cytosol] => Adenosylcobalamin [cytosol] + ADP [cytosol] + H+ [cytosol] + phosphate [cytosol] | several | - | - | -
Release of B12 by SIMPle Diffusion, periplasmatic | Adenosylcobalamin [cytosol] => Adenosylcobalamin [periplasm] | several | - | - | -
2-Oxoglutarate diffusion extracellular to periplasm | 2-Oxoglutarate [extracellular space] <=> 2-Oxoglutarate [periplasm] | several | - | - | -
2-oxoglutarate reversible transport via symport, periplasmatic | 2-Oxoglutarate [periplasm] + H+ [periplasm] <=> 2-Oxoglutarate [cytosol] + H+ [cytosol] | several | - | - | -
L-alanyl-L-aspartate diffusion extracellular to periplasm | L-alanyl-L-aspartate [extracellular space] <=> L-alanyl-L-aspartate [periplasm] | several | - | - | -

Subsystem: Transport, periplasmatic